Fatty acid elongation in Cutibacterium avidum 44067
Subsystem of 1170318.3 (emmamglass/PATHGENN), a genome-scale metabolic model of Cutibacterium avidum 44067. It holds 7 reactions and 2 genes.
The model file names no subsystems; reactions are grouped by the subsystem or pathway that their identifiers have in BiGG, VMH, KEGG or MetaCyc, so a group may be only a fragment of its pathway.
Gene identifiers with a prefix, such as dex:HWD60_13890, appear to be sequence matches in KEGG and can belong to other species.

reaction | equation | compartment | EC | gene rule | PMID
rxn34729_c: Enoyl-Coa Hydratase (C8:0) | (S)-Hydroxyoctanoyl-CoA <=> H2O + (2E)-Octenoyl-CoA | cytosol | 4.2.1.17, 4.2.1.74 | dex:HWD60_13890 or pra:PALO_01520 | -
rxn34728_c: Enoyl-Coa Hydratase (C6:0) | (S)-Hydroxyhexanoyl-CoA <=> H2O + (2E)-Hexenoyl-CoA | cytosol | 4.2.1.-, 4.2.1.17, 4.2.1.74 | dex:HWD60_13890 or pra:PALO_01520 | -
rxn34732_c: Enoyl-Coa Hydratase (C14:0) | (S)-3-Hydroxytetradecanoyl-CoA <=> H2O + (2E)-Tetradecenoyl-CoA | cytosol | 4.2.1.17, 4.2.1.74 | dex:HWD60_13890 or pra:PALO_01520 | -
rxn34731_c: Enoyl-Coa Hydratase (C12:0) | (S)-3-Hydroxydodecanoyl-CoA <=> H2O + (2E)-Dodecenoyl-CoA | cytosol | 4.2.1.17, 4.2.1.74 | dex:HWD60_13890 or pra:PALO_01520 | -
rxn34730_c: Enoyl-Coa Hydratase (C10:0) | (S)-Hydroxydecanoyl-CoA <=> H2O + (2E)-Decenoyl-CoA | cytosol | 4.2.1.17, 4.2.1.74 | dex:HWD60_13890 or pra:PALO_01520 | -
rxn06216_c: (3S)-3-Hydroxyacyl-CoA hydro-lyase | (S)-3-Hydroxyacyl-CoA <=> trans-2-Enoyl-CoA + H2O | cytosol | 4.2.1.-, 4.2.1.134, 4.2.1.17 | dex:HWD60_13890 | -
rxn34733_c: Enoyl-Coa Hydratase (C16:0) | (S)-3-Hydroxyhexadecanoyl-CoA <=> H2O + (2E)-Hexadecenoyl-CoA | cytosol | 4.2.1.17, 4.2.1.74 | dex:HWD60_13890 or pra:PALO_01520 | -

Genes: dex:HWD60_13890, pra:PALO_01520